autoinducer AI-2 biosynthesis I in an organism or community that the file does not name
Subsystem of bin_023 (David-Lee86/min-com-choc), a genome-scale metabolic model of an organism or community that the file does not name. It holds 5 reactions and 1 gene.

1. RXN-7605
   S-adenosyl-L-methionine + a demethylated methyl donor → S-adenosyl-L-homocysteine + a methylated methyl donor + H+  (cytosol)

2. S-Adenosyl-L-homocysteine homocysteinylribohydrolase (ADENOSYLHOMOCYSTEINE-NUCLEOSIDASE-RXN)
   S-adenosyl-L-homocysteine + H2O → S-ribosyl-L-homocysteine + adenine  (cytosol)

3. S-(5-deoxy-D-ribos-5-yl)-L-homocysteine homocysteine-lyase (RIBOSYLHOMOCYSTEINASE-RXN)
   S-ribosyl-L-homocysteine → L-homocysteine + autoinducer 2  (cytosol)
   Genes: bin_023_contig89_15869_16384_-

4. RXN-10015
   autoinducer 2 → (2R,4S)-2-methyl-2,4-dihydroxydihydrofuran-3-one  (cytosol)

5. RXN-10017
   (2R,4S)-2-methyl-2,4-dihydroxydihydrofuran-3-one + H2O → (2R,4S)-2-methyl-2,3,3,4-tetrahydroxytetrahydrofuran  (cytosol)